AGORA2 Edwardsiella tarda C07 087: Transport, periplasmatic (part 3 of 5)
Organism: Edwardsiella tarda C07 087
1006 reactions.

reaction | equation | compartment | EC | gene rule | PMID
6-O-Desmethyldonepezil diffusion extracellular to periplasm | 6-O-Desmethyldonepezil [extracellular space] ⇌ 6-O-Desmethyldonepezil [periplasm] | several | - | - | -
Donepezil Metabolite M11 diffusion extracellular to periplasm | Donepezil Metabolite M11 [extracellular space] ⇌ Donepezil Metabolite M11 [periplasm] | several | - | - | -
Glucuronate transport in via proton symport Donepezil Metabolite M11, periplasmatic | Donepezil Metabolite M11 [periplasm] + H+ [periplasm] → Donepezil Metabolite M11 [cytosol] + H+ [cytosol] | several | - | - | -
Donepezil Metabolite M12 diffusion extracellular to periplasm | Donepezil Metabolite M12 [extracellular space] ⇌ Donepezil Metabolite M12 [periplasm] | several | - | - | -
Glucuronate transport in via proton symport Donepezil Metabolite M12, periplasmatic | Donepezil Metabolite M12 [periplasm] + H+ [periplasm] → Donepezil Metabolite M12 [cytosol] + H+ [cytosol] | several | - | - | -
Donepezil Metabolite M13 diffusion extracellular to periplasm | Donepezil Metabolite M13 [extracellular space] ⇌ Donepezil Metabolite M13 [periplasm] | several | - | - | -
Glucuronate transport in via proton symport Donepezil Metabolite M13, periplasmatic | Donepezil Metabolite M13 [periplasm] + H+ [periplasm] → Donepezil Metabolite M13 [cytosol] + H+ [cytosol] | several | - | - | -
Donepezil Metabolite M14 diffusion extracellular to periplasm | Donepezil Metabolite M14 [extracellular space] ⇌ Donepezil Metabolite M14 [periplasm] | several | - | - | -
Glucuronate transport in via proton symport Donepezil Metabolite M14, periplasmatic | Donepezil Metabolite M14 [periplasm] + H+ [periplasm] → Donepezil Metabolite M14 [cytosol] + H+ [cytosol] | several | - | - | -
beta-glucuronidase reaction product export Donepezil Metabolite M9, periplasmatic | Donepezil Metabolite M9 [cytosol] → Donepezil Metabolite M9 [periplasm] | several | - | - | -
Donepezil Metabolite M9 diffusion extracellular to periplasm | Donepezil Metabolite M9 [extracellular space] ⇌ Donepezil Metabolite M9 [periplasm] | several | - | - | -
Etravarine Dihydroxylated Glucuronide diffusion extracellular to periplasm | Etravarine Dihydroxylated Glucuronide [extracellular space] ⇌ Etravarine Dihydroxylated Glucuronide [periplasm] | several | - | - | -
Glucuronate transport in via proton symport Etravarine Dihydroxylated Glucuronide, periplasmatic | Etravarine Dihydroxylated Glucuronide [periplasm] + H+ [periplasm] → Etravarine Dihydroxylated Glucuronide [cytosol] + H+ [cytosol] | several | - | - | -
beta-glucuronidase reaction product export Etravarine Dihydroxylated (M4  M5  M6), periplasmatic | Etravarine Dihydroxylated (M4, M5, M6) [cytosol] → Etravarine Dihydroxylated (M4, M5, M6) [periplasm] | several | - | - | -
Etravarine Dihydroxylated (M4, M5, M6) diffusion extracellular to periplasm | Etravarine Dihydroxylated (M4, M5, M6) [extracellular space] ⇌ Etravarine Dihydroxylated (M4, M5, M6) [periplasm] | several | - | - | -
Dihydroxyvoriconazole Glucuronide diffusion extracellular to periplasm | Dihydroxyvoriconazole Glucuronide [extracellular space] ⇌ Dihydroxyvoriconazole Glucuronide [periplasm] | several | - | - | -
Glucuronate transport in via proton symport Dihydroxyvoriconazole Glucuronide, periplasmatic | Dihydroxyvoriconazole Glucuronide [periplasm] + H+ [periplasm] → Dihydroxyvoriconazole Glucuronide [cytosol] + H+ [cytosol] | several | - | - | -
beta-glucuronidase reaction product export Dihydroxyvoriconazole, periplasmatic | Dihydroxyvoriconazole [cytosol] → Dihydroxyvoriconazole [periplasm] | several | - | - | -
Dihydroxyvoriconazole diffusion extracellular to periplasm | Dihydroxyvoriconazole [extracellular space] ⇌ Dihydroxyvoriconazole [periplasm] | several | - | - | -
2-deoxy-D-ribose diffusion extracellular to periplasm | 2-deoxy-D-ribose [extracellular space] ⇌ 2-deoxy-D-ribose [periplasm] | several | - | - | -
Deoxyribose transport via ABC system, periplasmatic | ATP [cytosol] + 2-deoxy-D-ribose [periplasm] + H2O [cytosol] → ADP [cytosol] + 2-deoxy-D-ribose [cytosol] + H+ [cytosol] + phosphate [cytosol] | several | - | - | -
Deoxyuridine diffusion extracellular to periplasm | Deoxyuridine [extracellular space] ⇌ Deoxyuridine [periplasm] | several | - | - | -
deoxyuridine transport in via proton symport, periplasmatic | Deoxyuridine [periplasm] + H+ [periplasm] → Deoxyuridine [cytosol] + H+ [cytosol] | several | - | - | -
Dextrorphan O-Glucuronide diffusion extracellular to periplasm | Dextrorphan O-Glucuronide [extracellular space] ⇌ Dextrorphan O-Glucuronide [periplasm] | several | - | - | -
Glucuronate transport in via proton symport Dextrorphan O-Glucuronide, periplasmatic | Dextrorphan O-Glucuronide [periplasm] + H+ [periplasm] → Dextrorphan O-Glucuronide [cytosol] + H+ [cytosol] | several | - | - | -
beta-glucuronidase reaction product export Dextrorphan, periplasmatic | Dextrorphan [cytosol] → Dextrorphan [periplasm] | several | - | - | -
Dextrorphan diffusion extracellular to periplasm | Dextrorphan [extracellular space] ⇌ Dextrorphan [periplasm] | several | - | - | -
Efavirenz Glucuronide diffusion extracellular to periplasm | Efavirenz Glucuronide [extracellular space] ⇌ Efavirenz Glucuronide [periplasm] | several | - | - | -
Glucuronate transport in via proton symport Efavirenz Glucuronide, periplasmatic | Efavirenz Glucuronide [periplasm] + H+ [periplasm] → Efavirenz Glucuronide [cytosol] + H+ [cytosol] | several | - | - | -
beta-glucuronidase reaction product export Efavirenz, periplasmatic | Efavirenz [cytosol] → Efavirenz [periplasm] | several | - | - | -
Efavirenz diffusion extracellular to periplasm | Efavirenz [extracellular space] ⇌ Efavirenz [periplasm] | several | - | - | -
Eltrombopag Glucuronide (M2) diffusion extracellular to periplasm | Eltrombopag Glucuronide (M2) [extracellular space] ⇌ Eltrombopag Glucuronide (M2) [periplasm] | several | - | - | -
Glucuronate transport in via proton symport Eltrombopag Glucuronide (M2), periplasmatic | Eltrombopag Glucuronide (M2) [periplasm] + H+ [periplasm] → Eltrombopag Glucuronide (M2) [cytosol] + H+ [cytosol] | several | - | - | -
Eltrombopag M3 (Glucuronide Conjugate) diffusion extracellular to periplasm | Eltrombopag M3 (Glucuronide Conjugate) [extracellular space] ⇌ Eltrombopag M3 (Glucuronide Conjugate) [periplasm] | several | - | - | -
Glucuronate transport in via proton symport Eltrombopag M3 (Glucuronide Conjugate), periplasmatic | Eltrombopag M3 (Glucuronide Conjugate) [periplasm] + H+ [periplasm] → Eltrombopag M3 (Glucuronide Conjugate) [cytosol] + H+ [cytosol] | several | - | - | -
Eltrombopag M4 (Glucuronide Conjugate) diffusion extracellular to periplasm | Eltrombopag M4 (Glucuronide Conjugate) [extracellular space] ⇌ Eltrombopag M4 (Glucuronide Conjugate) [periplasm] | several | - | - | -
Glucuronate transport in via proton symport Eltrombopag M4 (Glucuronide Conjugate), periplasmatic | Eltrombopag M4 (Glucuronide Conjugate) [periplasm] + H+ [periplasm] → Eltrombopag M4 (Glucuronide Conjugate) [cytosol] + H+ [cytosol] | several | - | - | -
beta-glucuronidase reaction product export Eltrombopag, periplasmatic | Eltrombopag [cytosol] → Eltrombopag [periplasm] | several | - | - | -
Eltrombopag diffusion extracellular to periplasm | Eltrombopag [extracellular space] ⇌ Eltrombopag [periplasm] | several | - | - | -
17beta-estradiol 3-glucosiduronic acid diffusion extracellular to periplasm | 17beta-estradiol 3-glucosiduronic acid [extracellular space] ⇌ 17beta-estradiol 3-glucosiduronic acid [periplasm] | several | - | - | -
Glucuronate transport in via proton symport estradiol-17-glucuronide, periplasmatic | 17beta-estradiol 3-glucosiduronic acid [periplasm] + H+ [periplasm] → 17beta-estradiol 3-glucosiduronic acid [cytosol] + H+ [cytosol] | several | - | - | -
beta-glucuronidase reaction product export estradiol, periplasmatic | Estradiol c [cytosol] → Estradiol c [periplasm] | several | - | - | -
estradiol diffusion extracellular to periplasm | Estradiol c [extracellular space] ⇌ Estradiol c [periplasm] | several | - | - | -
16-Glucuronide-estriol diffusion extracellular to periplasm | 16-Glucuronide-estriol [extracellular space] ⇌ 16-Glucuronide-estriol [periplasm] | several | - | - | -
Glucuronate transport in via proton symport estriol-16-glucuronide, periplasmatic | 16-Glucuronide-estriol [periplasm] + H+ [periplasm] → 16-Glucuronide-estriol [cytosol] + H+ [cytosol] | several | - | - | -
beta-glucuronidase reaction product export estriol, periplasmatic | Estriol c [cytosol] → Estriol c [periplasm] | several | - | - | -
estriol diffusion extracellular to periplasm | Estriol c [extracellular space] ⇌ Estriol c [periplasm] | several | - | - | -
estrone 3-glucosiduronic acid diffusion extracellular to periplasm | estrone 3-glucosiduronic acid [extracellular space] ⇌ estrone 3-glucosiduronic acid [periplasm] | several | - | - | -
Glucuronate transport in via proton symport Estrone-3-glucuronide, periplasmatic | estrone 3-glucosiduronic acid [periplasm] + H+ [periplasm] → estrone 3-glucosiduronic acid [cytosol] + H+ [cytosol] | several | - | - | -
estrone diffusion extracellular to periplasm | Estrone cytosol [extracellular space] ⇌ Estrone cytosol [periplasm] | several | - | - | -
beta-glucuronidase reaction product export estrone, periplasmatic | Estrone cytosol [cytosol] → Estrone cytosol [periplasm] | several | - | - | -
ethanol diffusion extracellular to periplasm | Ethanol [extracellular space] ⇌ Ethanol [periplasm] | several | - | - | -
ethanol reversible transport via proton symport, periplasmatic | Ethanol [periplasm] + H+ [periplasm] ⇌ Ethanol [cytosol] + H+ [cytosol] | several | - | - | -
Ezetimibe Glucuronide diffusion extracellular to periplasm | Ezetimibe Glucuronide [extracellular space] ⇌ Ezetimibe Glucuronide [periplasm] | several | - | - | -
Glucuronate transport in via proton symport Ezetimibe Glucuronide, periplasmatic | Ezetimibe Glucuronide [periplasm] + H+ [periplasm] → Ezetimibe Glucuronide [cytosol] + H+ [cytosol] | several | - | - | -
beta-glucuronidase reaction product export Ezetimibe, periplasmatic | Ezetimibe [cytosol] → Ezetimibe [periplasm] | several | - | - | -
Ezetimibe diffusion extracellular to periplasm | Ezetimibe [extracellular space] ⇌ Ezetimibe [periplasm] | several | - | - | -
5-Fluorocytosine diffusion extracellular to periplasm | 5-Fluorocytosine [extracellular space] ⇌ 5-Fluorocytosine [periplasm] | several | - | - | -
5-fluorocytosine transport via Faciliated Diffusion, periplasmatic | 5-Fluorocytosine [periplasm] ⇌ 5-Fluorocytosine [cytosol] | several | - | - | -
Fe2+ diffusion extracellular to periplasm | Fe2+ [extracellular space] ⇌ Fe2+ [periplasm] | several | - | - | -
iron (II) transport via ABC system, periplasmatic | ATP [cytosol] + Fe2+ [periplasm] + H2O [cytosol] → ADP [cytosol] + Fe2+ [cytosol] + H+ [cytosol] + phosphate [cytosol] | several | - | - | -
Fe3+ diffusion extracellular to periplasm | Fe3+ [extracellular space] ⇌ Fe3+ [periplasm] | several | - | - | -
iron (III) transport via ABC system, periplasmatic | ATP [cytosol] + Fe3+ [periplasm] + H2O [cytosol] → ADP [cytosol] + Fe3+ [cytosol] + H+ [cytosol] + phosphate [cytosol] | several | 3.6.3.30 | - | -
Formate diffusion extracellular to periplasm | Formate [extracellular space] ⇌ Formate [periplasm] | several | - | - | -
formate transport in via proton symport, periplasmatic | Formate [periplasm] + H+ [periplasm] ⇌ Formate [cytosol] + H+ [cytosol] | several | - | - | -
D-Fructose diffusion extracellular to periplasm | D-Fructose [extracellular space] ⇌ D-Fructose [periplasm] | several | - | - | -
D-fructose transport via PEP:Pyr PTS, periplasmatic | D-Fructose [periplasm] + Phosphoenolpyruvate [cytosol] → D-Fructose 1-phosphate [cytosol] + Pyruvate [cytosol] | several | - | - | -
Fumarate diffusion extracellular to periplasm | Fumarate [extracellular space] ⇌ Fumarate [periplasm] | several | - | - | -
Fumarate transport via proton symport (2 H), periplasmatic | Fumarate [periplasm] + 2 H+ [periplasm] → Fumarate [cytosol] + 2 H+ [cytosol] | several | - | - | -
Fumarate transport via diffusion, periplasmatic | Fumarate [cytosol] ⇌ Fumarate [periplasm] | several | - | - | -
fluvstatin-glucuronide diffusion extracellular to periplasm | fluvstatin-glucuronide [extracellular space] ⇌ fluvstatin-glucuronide [periplasm] | several | - | - | -
Glucuronate transport in via proton symport fluvstatin-glucuronide, periplasmatic | fluvstatin-glucuronide [periplasm] + H+ [periplasm] → fluvstatin-glucuronide [cytosol] + H+ [cytosol] | several | - | - | -
des-isopropyl-dihydro-fluvastatin-tetranor-glucuronide diffusion extracellular to periplasm | des-isopropyl-dihydro-fluvastatin-tetranor-glucuronide [extracellular space] ⇌ des-isopropyl-dihydro-fluvastatin-tetranor-glucuronide [periplasm] | several | - | - | -
Glucuronate transport in via proton symport des-isopropyl-dihydro-fluvastatin-tetranor-glucuronide, periplasmatic | des-isopropyl-dihydro-fluvastatin-tetranor-glucuronide [periplasm] + H+ [periplasm] → des-isopropyl-dihydro-fluvastatin-tetranor-glucuronide [cytosol] + H+ [cytosol] | several | - | - | -
beta-glucuronidase reaction product export des-isopropyl-dihydro-fluvastatin-tetranor, periplasmatic | des-isopropyl-dihydro-fluvastatin-tetranor [cytosol] → des-isopropyl-dihydro-fluvastatin-tetranor [periplasm] | several | - | - | -
des-isopropyl-dihydro-fluvastatin-tetranor diffusion extracellular to periplasm | des-isopropyl-dihydro-fluvastatin-tetranor [extracellular space] ⇌ des-isopropyl-dihydro-fluvastatin-tetranor [periplasm] | several | - | - | -
beta-glucuronidase reaction product export fluvastatin, periplasmatic | fluvastatin [cytosol] → fluvastatin [periplasm] | several | - | - | -
fluvastatin diffusion extracellular to periplasm | fluvastatin [extracellular space] ⇌ fluvastatin [periplasm] | several | - | - | -
galactitol diffusion extracellular to periplasm | galactitol [extracellular space] ⇌ galactitol [periplasm] | several | - | - | -
Galactitol transport via PEP:Pyr PTS, periplasmatic | galactitol [periplasm] + Phosphoenolpyruvate [cytosol] → Galactitol 1-phosphate [cytosol] + Pyruvate [cytosol] | several | - | - | -
galacturonate transport in via proton symport, periplasmatic | D-Galacturonate [cytosol] + H+ [cytosol] ⇌ D-Galacturonate [periplasm] + H+ [periplasm] | several | - | - | -
D-Galacturonate diffusion extracellular to periplasm | D-Galacturonate [extracellular space] ⇌ D-Galacturonate [periplasm] | several | - | - | -
D-Galactose diffusion extracellular to periplasm | D-Galactose [extracellular space] ⇌ D-Galactose [periplasm] | several | - | - | -
D-galactose transport via ABC system, periplasmatic | ATP [cytosol] + D-Galactose [periplasm] + H2O [cytosol] → ADP [cytosol] + D-Galactose [cytosol] + H+ [cytosol] + phosphate [cytosol] | several | 3.6.3.17 | - | -
D-Galactose Transport via Proton Symport, periplasmatic | D-Galactose [periplasm] + 2 H+ [periplasm] ⇌ D-Galactose [cytosol] + 2 H+ [cytosol] | several | - | - | -
D-Glucosamine diffusion extracellular to periplasm | D-Glucosamine [extracellular space] ⇌ D-Glucosamine [periplasm] | several | - | - | -
D-glucosamine transport via PEP:Pyr PTS, periplasmatic | D-Glucosamine [periplasm] + Phosphoenolpyruvate [cytosol] → D-Glucosamine 6-phosphate [cytosol] + Pyruvate [cytosol] | several | - | - | -
gamma-butyrobetaine transport, periplasmatic | gamma-butyrobetaine [cytosol] → gamma-butyrobetaine [periplasm] | several | - | - | -
glycolaldehyde diffusion extracellular to periplasm | glycolaldehyde [extracellular space] ⇌ glycolaldehyde [periplasm] | several | - | - | -
Glycoaldehydye reversible transport, periplasmatic | glycolaldehyde [periplasm] ⇌ glycolaldehyde [cytosol] | several | - | - | -
Glycocholate diffusion extracellular to periplasm | glycocholate [extracellular space] ⇌ glycocholate [periplasm] | several | - | - | -
glucuronide-conjugate of 3-methoxy-acetaminophen diffusion extracellular to periplasm | glucuronide-conjugate of 3-methoxy-acetaminophen [extracellular space] ⇌ glucuronide-conjugate of 3-methoxy-acetaminophen [periplasm] | several | - | - | -
Glucuronate transport in via proton symport glucuronide-conjugate of 3-methoxy-acetaminophen, periplasmatic | glucuronide-conjugate of 3-methoxy-acetaminophen [periplasm] + H+ [periplasm] → glucuronide-conjugate of 3-methoxy-acetaminophen [cytosol] + H+ [cytosol] | several | - | - | -
D-glucuronate diffusion extracellular to periplasm | D-glucuronate [extracellular space] ⇌ D-glucuronate [periplasm] | several | - | - | -
glucuronate transport in via proton symport, periplasmatic | D-glucuronate [periplasm] + H+ [periplasm] ⇌ D-glucuronate [cytosol] + H+ [cytosol] | several | - | - | -
D-glucose diffusion extracellular to periplasm | D-glucose [extracellular space] ⇌ D-glucose [periplasm] | several | - | - | -
D-glucose transport via ABC system, periplasmatic | ATP [cytosol] + D-glucose [periplasm] + H2O [cytosol] → ADP [cytosol] + D-glucose [cytosol] + H+ [cytosol] + phosphate [cytosol] | several | 3.6.3.17 | - | -
D-glucose transport via PEP:Pyr PTS, periplasmatic | D-glucose [periplasm] + Phosphoenolpyruvate [cytosol] → D-Glucose 6-phosphate [cytosol] + Pyruvate [cytosol] | several | - | - | -
D-glucose transport in via proton symport, periplasmatic | D-glucose [periplasm] + H+ [periplasm] → D-glucose [cytosol] + H+ [cytosol] | several | - | - | -
L-glutamine diffusion extracellular to periplasm | L-glutamine [extracellular space] ⇌ L-glutamine [periplasm] | several | - | - | -
L-glutamine transport via ABC system, periplasmatic | ATP [cytosol] + L-glutamine [periplasm] + H2O [cytosol] → ADP [cytosol] + L-glutamine [cytosol] + H+ [cytosol] + phosphate [cytosol] | several | 3.6.3.21 | - | -
Galantamine Glucuronide diffusion extracellular to periplasm | Galantamine Glucuronide [extracellular space] ⇌ Galantamine Glucuronide [periplasm] | several | - | - | -
Glucuronate transport in via proton symport Galantamine Glucuronide, periplasmatic | Galantamine Glucuronide [periplasm] + H+ [periplasm] → Galantamine Glucuronide [cytosol] + H+ [cytosol] | several | - | - | -
beta-glucuronidase reaction product export Galantamine, periplasmatic | Galantamine [cytosol] → Galantamine [periplasm] | several | - | - | -
Galantamine diffusion extracellular to periplasm | Galantamine [extracellular space] ⇌ Galantamine [periplasm] | several | - | - | -
L-glutamate diffusion extracellular to periplasm | L-glutamate [extracellular space] ⇌ L-glutamate [periplasm] | several | - | - | -
L-glutamate transport via ABC system, periplasmatic | ATP [cytosol] + L-glutamate [periplasm] + H2O [cytosol] → ADP [cytosol] + L-glutamate [cytosol] + H+ [cytosol] + phosphate [cytosol] | several | 3.6.3.21 | - | -
Major Facilitator (Mfs) Tcdb:2.A.18.6.3, periplasmatic | L-glutamate [periplasm] + Sodium [periplasm] → L-glutamate [cytosol] + Sodium [cytosol] | several | - | - | -
Glycyl-L-asparagine diffusion extracellular to periplasm | Glycyl-L-asparagine [extracellular space] ⇌ Glycyl-L-asparagine [periplasm] | several | - | - | -
Glycyl-L-asparagine transport via ABC system, periplasmatic | ATP [cytosol] + Glycyl-L-asparagine [periplasm] + H2O [cytosol] → ADP [cytosol] + Glycyl-L-asparagine [cytosol] + H+ [cytosol] + phosphate [cytosol] | several | - | - | -
Glycyl-L-aspartate diffusion extracellular to periplasm | Glycyl-L-aspartate [extracellular space] ⇌ Glycyl-L-aspartate [periplasm] | several | - | - | -
Glycyl-L-aspartate transport via ABC system, periplasmatic | ATP [cytosol] + Glycyl-L-aspartate [periplasm] + H2O [cytosol] → ADP [cytosol] + Glycyl-L-aspartate [cytosol] + H+ [cytosol] + phosphate [cytosol] | several | - | - | -
Glycerol 3-phosphate diffusion extracellular to periplasm | Glycerol 3-phosphate [extracellular space] ⇌ Glycerol 3-phosphate [periplasm] | several | - | - | -
sn-Glycerol 3-phosphate transport via ABC system, periplasmatic | ATP [cytosol] + Glycerol 3-phosphate [periplasm] + H2O [cytosol] → ADP [cytosol] + Glycerol 3-phosphate [cytosol] + H+ [cytosol] + phosphate [cytosol] | several | 3.6.3.20 | - | -
glycerol-3-phosphate transport in via proton symport irreversible, periplasmatic | Glycerol 3-phosphate [periplasm] + H+ [periplasm] → Glycerol 3-phosphate [cytosol] + H+ [cytosol] | several | - | - | -
Gly-Cys diffusion extracellular to periplasm | Gly-Cys [extracellular space] ⇌ Gly-Cys [periplasm] | several | - | - | -
Gly-Cys ABC transporter, periplasmatic | ATP [cytosol] + Gly-Cys [periplasm] + H2O [cytosol] → ADP [cytosol] + Gly-Cys [cytosol] + H+ [cytosol] + phosphate [cytosol] | several | - | - | -
Glycerol diffusion extracellular to periplasm | Glycerol [extracellular space] ⇌ Glycerol [periplasm] | several | - | - | -
Glycerol Transport via Channel, periplasmatic | Glycerol [cytosol] ⇌ Glycerol [periplasm] | several | - | - | -
Glycyl-L-glutamine diffusion extracellular to periplasm | Glycyl-L-glutamine [extracellular space] ⇌ Glycyl-L-glutamine [periplasm] | several | - | - | -
Glycyl-L-glutamine transport via ABC system, periplasmatic | ATP [cytosol] + Glycyl-L-glutamine [periplasm] + H2O [cytosol] → ADP [cytosol] + Glycyl-L-glutamine [cytosol] + H+ [cytosol] + phosphate [cytosol] | several | - | - | -
Glycyl-L-glutamate diffusion extracellular to periplasm | Glycyl-L-glutamate [extracellular space] ⇌ Glycyl-L-glutamate [periplasm] | several | - | - | -
Glycyl-L-glutamate transport via ABC system, periplasmatic | ATP [cytosol] + Glycyl-L-glutamate [periplasm] + H2O [cytosol] → ADP [cytosol] + Glycyl-L-glutamate [cytosol] + H+ [cytosol] + phosphate [cytosol] | several | - | - | -
Glycylleucine diffusion extracellular to periplasm | Glycylleucine [extracellular space] ⇌ Glycylleucine [periplasm] | several | - | - | -
Transport of Glycylleucine by the Apical Pept1 Amino Acid Transporters, periplasmatic | Glycylleucine [periplasm] + H+ [periplasm] → Glycylleucine [cytosol] + H+ [cytosol] | several | - | - | -
Glycyl-L-methionine diffusion extracellular to periplasm | Glycyl-L-methionine [extracellular space] ⇌ Glycyl-L-methionine [periplasm] | several | - | - | -
Glycyl-L-methionine transport via ABC system, periplasmatic | ATP [cytosol] + Glycyl-L-methionine [periplasm] + H2O [cytosol] → ADP [cytosol] + Glycyl-L-methionine [cytosol] + H+ [cytosol] + phosphate [cytosol] | several | - | - | -
Glycylphenylalanine diffusion extracellular to periplasm | Glycylphenylalanine [extracellular space] ⇌ Glycylphenylalanine [periplasm] | several | - | - | -
Glycyl-L-phenylalanine transport via ABC system, periplasmatic | ATP [cytosol] + Glycylphenylalanine [periplasm] + H2O [cytosol] → ADP [cytosol] + Glycylphenylalanine [cytosol] + H+ [cytosol] + phosphate [cytosol] | several | - | - | -
Glycylproline diffusion extracellular to periplasm | Glycylproline [extracellular space] ⇌ Glycylproline [periplasm] | several | - | - | -
Glycyl-L-proline transport via ABC system, periplasmatic | ATP [cytosol] + Glycylproline [periplasm] + H2O [cytosol] → ADP [cytosol] + Glycylproline [cytosol] + H+ [cytosol] + phosphate [cytosol] | several | - | - | -
Glycyl-L-tyrosine diffusion extracellular to periplasm | Glycyl-L-tyrosine [extracellular space] ⇌ Glycyl-L-tyrosine [periplasm] | several | - | - | -
Glycyl-L-tyrosine transport via ABC system, periplasmatic | ATP [cytosol] + Glycyl-L-tyrosine [periplasm] + H2O [cytosol] → ADP [cytosol] + Glycyl-L-tyrosine [cytosol] + H+ [cytosol] + phosphate [cytosol] | several | - | - | -
Glycine diffusion extracellular to periplasm | Glycine [extracellular space] ⇌ Glycine [periplasm] | several | - | - | -
Glycine Reversible Transport via Proton Symport, periplasmatic | Glycine [periplasm] + H+ [periplasm] ⇌ Glycine [cytosol] + H+ [cytosol] | several | - | - | -
glycine reversible transport via sodium symport, periplasmatic | Glycine [periplasm] + Sodium [periplasm] ⇌ Glycine [cytosol] + Sodium [cytosol] | several | - | - | -
Gemfibrozil 1-O-Beta-Glucuronide diffusion extracellular to periplasm | Gemfibrozil 1-O-Beta-Glucuronide [extracellular space] ⇌ Gemfibrozil 1-O-Beta-Glucuronide [periplasm] | several | - | - | -
Glucuronate transport in via proton symport Gemfibrozil 1-O-Beta-Glucuronide, periplasmatic | Gemfibrozil 1-O-Beta-Glucuronide [periplasm] + H+ [periplasm] → Gemfibrozil 1-O-Beta-Glucuronide [cytosol] + H+ [cytosol] | several | - | - | -
M3 Glucuronide diffusion extracellular to periplasm | M3 Glucuronide [extracellular space] ⇌ M3 Glucuronide [periplasm] | several | - | - | -
Glucuronate transport in via proton symport M3 Glucuronide, periplasmatic | M3 Glucuronide [periplasm] + H+ [periplasm] → M3 Glucuronide [cytosol] + H+ [cytosol] | several | - | - | -
beta-glucuronidase reaction product export Gemfibrozil M3 (Benzoic Acid Metabolite), periplasmatic | Gemfibrozil M3 (Benzoic Acid Metabolite) [cytosol] → Gemfibrozil M3 (Benzoic Acid Metabolite) [periplasm] | several | - | - | -
Gemfibrozil M3 (Benzoic Acid Metabolite) diffusion extracellular to periplasm | Gemfibrozil M3 (Benzoic Acid Metabolite) [extracellular space] ⇌ Gemfibrozil M3 (Benzoic Acid Metabolite) [periplasm] | several | - | - | -
M2 Glucuronide diffusion extracellular to periplasm | M2 Glucuronide [extracellular space] ⇌ M2 Glucuronide [periplasm] | several | - | - | -
Glucuronate transport in via proton symport M2 Glucuronide, periplasmatic | M2 Glucuronide [periplasm] + H+ [periplasm] → M2 Glucuronide [cytosol] + H+ [cytosol] | several | - | - | -
beta-glucuronidase reaction product export Gemfibrozil M2 (Benzyl Alcohol Metabolite), periplasmatic | Gemfibrozil M2 (Benzyl Alcohol Metabolite) [cytosol] → Gemfibrozil M2 (Benzyl Alcohol Metabolite) [periplasm] | several | - | - | -
Gemfibrozil M2 (Benzyl Alcohol Metabolite) diffusion extracellular to periplasm | Gemfibrozil M2 (Benzyl Alcohol Metabolite) [extracellular space] ⇌ Gemfibrozil M2 (Benzyl Alcohol Metabolite) [periplasm] | several | - | - | -
M1 Glucuronide diffusion extracellular to periplasm | M1 Glucuronide [extracellular space] ⇌ M1 Glucuronide [periplasm] | several | - | - | -
Glucuronate transport in via proton symport M1 Glucuronide, periplasmatic | M1 Glucuronide [periplasm] + H+ [periplasm] → M1 Glucuronide [cytosol] + H+ [cytosol] | several | - | - | -
beta-glucuronidase reaction product export Gemfibrozil M1 (4-Ring Hydroxylated Metabolite), periplasmatic | Gemfibrozil M1 (4-Ring Hydroxylated Metabolite) [cytosol] → Gemfibrozil M1 (4-Ring Hydroxylated Metabolite) [periplasm] | several | - | - | -
Gemfibrozil M1 (4-Ring Hydroxylated Metabolite) diffusion extracellular to periplasm | Gemfibrozil M1 (4-Ring Hydroxylated Metabolite) [extracellular space] ⇌ Gemfibrozil M1 (4-Ring Hydroxylated Metabolite) [periplasm] | several | - | - | -
beta-glucuronidase reaction product export Gemfibrozil, periplasmatic | Gemfibrozil [cytosol] → Gemfibrozil [periplasm] | several | - | - | -
Gemfibrozil diffusion extracellular to periplasm | Gemfibrozil [extracellular space] ⇌ Gemfibrozil [periplasm] | several | - | - | -
Guanosine diffusion extracellular to periplasm | Guanosine [extracellular space] ⇌ Guanosine [periplasm] | several | - | - | -
Guanosine Transport in via Proton Symport Reversible, periplasmatic | Guanosine [periplasm] + H+ [periplasm] ⇌ Guanosine [cytosol] + H+ [cytosol] | several | - | - | -
glucuronide-thiomethyl-acetaminophen conjugate diffusion extracellular to periplasm | glucuronide-thiomethyl-acetaminophen conjugate [extracellular space] ⇌ glucuronide-thiomethyl-acetaminophen conjugate [periplasm] | several | - | - | -
Glucuronate transport in via proton symport glucuronide-thiomethyl-acetaminophen conjugate, periplasmatic | glucuronide-thiomethyl-acetaminophen conjugate [periplasm] + H+ [periplasm] → glucuronide-thiomethyl-acetaminophen conjugate [cytosol] + H+ [cytosol] | several | - | - | -
Water diffusion extracellular to periplasm | H2O [extracellular space] ⇌ H2O [periplasm] | several | - | - | -
H2O Transport via Diffusion, periplasmatic | H2O [periplasm] ⇌ H2O [cytosol] | several | - | - | -
Hydrogen sulfide diffusion extracellular to periplasm | Hydrogen sulfide [extracellular space] ⇌ Hydrogen sulfide [periplasm] | several | - | - | -
h2s transport (diffusion), periplasmatic | Hydrogen sulfide [periplasm] ⇌ Hydrogen sulfide [cytosol] | several | - | - | -
Hexadecanoate (n-C16:0) diffusion extracellular to periplasm | Hexadecanoate (n-C16:0) [extracellular space] ⇌ Hexadecanoate (n-C16:0) [periplasm] | several | - | - | -
Hexadecanoate transport via proton symport, periplasmatic | H+ [periplasm] + Hexadecanoate (n-C16:0) [periplasm] → H+ [cytosol] + Hexadecanoate (n-C16:0) [cytosol] | several | - | - | -
Mercury (Hg+2) ABC transporter, periplasmatic | ATP [cytosol] + H2O [cytosol] + Hg2+ [cytosol] → ADP [cytosol] + H+ [cytosol] + Hg2+ [periplasm] + phosphate [cytosol] | several | - | - | -
Hg2+ diffusion extracellular to periplasm | Hg2+ [extracellular space] ⇌ Hg2+ [periplasm] | several | - | - | -
Hesperetin 3,7-Diglucuronide diffusion extracellular to periplasm | Hesperetin 3,7-Diglucuronide [extracellular space] ⇌ Hesperetin 3,7-Diglucuronide [periplasm] | several | - | - | -
Glucuronate transport in via proton symport Hesperetin 3 7-Diglucuronide, periplasmatic | H+ [periplasm] + Hesperetin 3,7-Diglucuronide [periplasm] → H+ [cytosol] + Hesperetin 3,7-Diglucuronide [cytosol] | several | - | - | -
Hesperetin 3-O-Glucuronide 7-Sulfate diffusion extracellular to periplasm | Hesperetin 3-O-Glucuronide 7-Sulfate [extracellular space] ⇌ Hesperetin 3-O-Glucuronide 7-Sulfate [periplasm] | several | - | - | -
Glucuronate transport in via proton symport Hesperetin 3-O-Glucuronide 7-Sulfate, periplasmatic | H+ [periplasm] + Hesperetin 3-O-Glucuronide 7-Sulfate [periplasm] → H+ [cytosol] + Hesperetin 3-O-Glucuronide 7-Sulfate [cytosol] | several | - | - | -
Hesperetin 3-O-Glucuronide (Aglycone Of Hesperidin) diffusion extracellular to periplasm | Hesperetin 3-O-Glucuronide (Aglycone Of Hesperidin) [extracellular space] ⇌ Hesperetin 3-O-Glucuronide (Aglycone Of Hesperidin) [periplasm] | several | - | - | -
Glucuronate transport in via proton symport Hesperetin 3-O-Glucuronide (Aglycone Of Hesperidin), periplasmatic | H+ [periplasm] + Hesperetin 3-O-Glucuronide (Aglycone Of Hesperidin) [periplasm] → H+ [cytosol] + Hesperetin 3-O-Glucuronide (Aglycone Of Hesperidin) [cytosol] | several | - | - | -
beta-glucuronidase reaction product export Hesperetin 3-O-Glucuronide (Aglycone Of Hesperidin), periplasmatic | Hesperetin 3-O-Glucuronide (Aglycone Of Hesperidin) [cytosol] → Hesperetin 3-O-Glucuronide (Aglycone Of Hesperidin) [periplasm] | several | - | - | -
beta-glucuronidase reaction product export Hesperetin 3-O-Sulfate, periplasmatic | Hesperetin 3-O-Sulfate [cytosol] → Hesperetin 3-O-Sulfate [periplasm] | several | - | - | -
Hesperetin 3-O-Sulfate diffusion extracellular to periplasm | Hesperetin 3-O-Sulfate [extracellular space] ⇌ Hesperetin 3-O-Sulfate [periplasm] | several | - | - | -
Hesperetin 7-O-Glucuronide 3-Sulfate diffusion extracellular to periplasm | Hesperetin 7-O-Glucuronide 3-Sulfate [extracellular space] ⇌ Hesperetin 7-O-Glucuronide 3-Sulfate [periplasm] | several | - | - | -
Glucuronate transport in via proton symport Hesperetin 7-O-Glucuronide 3-Sulfate, periplasmatic | H+ [periplasm] + Hesperetin 7-O-Glucuronide 3-Sulfate [periplasm] → H+ [cytosol] + Hesperetin 7-O-Glucuronide 3-Sulfate [cytosol] | several | - | - | -
Hesperetin 7-O-Glucuronide (Aglycone Of Hesperidin) diffusion extracellular to periplasm | Hesperetin 7-O-Glucuronide (Aglycone Of Hesperidin) [extracellular space] ⇌ Hesperetin 7-O-Glucuronide (Aglycone Of Hesperidin) [periplasm] | several | - | - | -
Glucuronate transport in via proton symport Hesperetin 7-O-Glucuronide (Aglycone Of Hesperidin), periplasmatic | H+ [periplasm] + Hesperetin 7-O-Glucuronide (Aglycone Of Hesperidin) [periplasm] → H+ [cytosol] + Hesperetin 7-O-Glucuronide (Aglycone Of Hesperidin) [cytosol] | several | - | - | -
beta-glucuronidase reaction product export Hesperetin 7-O-Glucuronide (Aglycone Of Hesperidin), periplasmatic | Hesperetin 7-O-Glucuronide (Aglycone Of Hesperidin) [cytosol] → Hesperetin 7-O-Glucuronide (Aglycone Of Hesperidin) [periplasm] | several | - | - | -
beta-glucuronidase reaction product export Hesperetin 7-O-Sulfate, periplasmatic | Hesperetin 7-O-Sulfate [cytosol] → Hesperetin 7-O-Sulfate [periplasm] | several | - | - | -
Hesperetin 7-O-Sulfate diffusion extracellular to periplasm | Hesperetin 7-O-Sulfate [extracellular space] ⇌ Hesperetin 7-O-Sulfate [periplasm] | several | - | - | -
beta-glucuronidase reaction product export Hesperetin, periplasmatic | Hesperetin [cytosol] → Hesperetin [periplasm] | several | - | - | -
Hesperetin diffusion extracellular to periplasm | Hesperetin [extracellular space] ⇌ Hesperetin [periplasm] | several | - | - | -
Hypoxanthine diffusion extracellular to periplasm | Hypoxanthine [extracellular space] ⇌ Hypoxanthine [periplasm] | several | - | - | -
Hypoxanthine transport irreversible, periplasmatic | Hypoxanthine [periplasm] → Hypoxanthine [cytosol] | several | - | - | -
proton diffusion extracellular to periplasm | H+ [extracellular space] ⇌ H+ [periplasm] | several | - | - | -
ibuprofen acyl glucuronide diffusion extracellular to periplasm | ibuprofen acyl glucuronide [extracellular space] ⇌ ibuprofen acyl glucuronide [periplasm] | several | - | - | -
Glucuronate transport in via proton symport ibuprofen acyl glucuronide, periplasmatic | H+ [periplasm] + ibuprofen acyl glucuronide [periplasm] → H+ [cytosol] + ibuprofen acyl glucuronide [cytosol] | several | - | - | -
beta-glucuronidase reaction product export ibuprofen-S, periplasmatic | ibuprofen-S [cytosol] → ibuprofen-S [periplasm] | several | - | - | -
ibuprofen-S diffusion extracellular to periplasm | ibuprofen-S [extracellular space] ⇌ ibuprofen-S [periplasm] | several | - | - | -
L-isoleucine diffusion extracellular to periplasm | L-isoleucine [extracellular space] ⇌ L-isoleucine [periplasm] | several | - | - | -
L-isoleucine reversible transport via proton symport, periplasmatic | H+ [periplasm] + L-isoleucine [periplasm] ⇌ H+ [cytosol] + L-isoleucine [cytosol] | several | - | - | -
Indomethacin Glucuronide diffusion extracellular to periplasm | Indomethacin Glucuronide [extracellular space] ⇌ Indomethacin Glucuronide [periplasm] | several | - | - | -
Glucuronate transport in via proton symport Indomethacin Glucuronide, periplasmatic | H+ [periplasm] + Indomethacin Glucuronide [periplasm] → H+ [cytosol] + Indomethacin Glucuronide [cytosol] | several | - | - | -
beta-glucuronidase reaction product export Indomethacin, periplasmatic | Indomethacin [cytosol] → Indomethacin [periplasm] | several | - | - | -
Indomethacin diffusion extracellular to periplasm | Indomethacin [extracellular space] ⇌ Indomethacin [periplasm] | several | - | - | -
Indole diffusion extracellular to periplasm | Indole [extracellular space] ⇌ Indole [periplasm] | several | - | - | -
Indole transport via proton symport, reversible, periplasmatic | H+ [periplasm] + Indole [periplasm] ⇌ H+ [cytosol] + Indole [cytosol] | several | - | - | -
Inosine diffusion extracellular to periplasm | Inosine [extracellular space] ⇌ Inosine [periplasm] | several | - | - | -
Inosine Transport in via Proton Symport, Reversible, periplasmatic | H+ [periplasm] + Inosine [periplasm] ⇌ H+ [cytosol] + Inosine [cytosol] | several | - | - | -
Indanyl Glucuronide M1 diffusion extracellular to periplasm | Indanyl Glucuronide M1 [extracellular space] ⇌ Indanyl Glucuronide M1 [periplasm] | several | - | - | -
Glucuronate transport in via proton symport Indanyl Glucuronide M1, periplasmatic | H+ [periplasm] + Indanyl Glucuronide M1 [periplasm] → H+ [cytosol] + Indanyl Glucuronide M1 [cytosol] | several | - | - | -
beta-glucuronidase reaction product export Indinavir, periplasmatic | Indinavir [cytosol] → Indinavir [periplasm] | several | - | - | -
Indinavir diffusion extracellular to periplasm | Indinavir [extracellular space] ⇌ Indinavir [periplasm] | several | - | - | -